One subsystem of AGORA2 Staphylococcus aureus M1275, a genome-scale metabolic model of Staphylococcus aureus M1275, version 2.01: 6 reactions and 6 genes.

reaction | equation | compartment | EC | gene rule | PMID
D-Fructose 1-Phosphate D-Glyceraldehyde-3-Phosphate-Lyase | D-Fructose 1-phosphate <=> Dihydroxyacetone phosphate + D-Glyceraldehyde | cytosol | 4.1.2.13 | WWI_RS14490 | -
Hexokinase (D-Mannose:ATP) | ATP + D-Mannose => ADP + H+ + D-Mannose 6-phosphate | cytosol | 2.7.1.1, 2.7.1.7 | - | -
Mannose-6-Phosphate Isomerase | D-Mannose 6-phosphate <=> D-Fructose 6-phosphate | cytosol | 5.3.1.8 | WWI_RS17040 or WWI_RS14580 | -
mannitol-1-phosphate 5-dehydrogenase | D-Mannitol 1-phosphate + NAD+ <=> D-Fructose 6-phosphate + H+ + NADH | cytosol | 1.1.1.17 | WWI_RS14635 | -
Phosphomannomutase | D-Mannose 1-phosphate <=> D-Mannose 6-phosphate | cytosol | 5.4.2.8 | WWI_RS16280 | -
Hexokinase (D-Fructose:ATP) | ATP + D-Fructose => ADP + D-Fructose 6-phosphate + H+ | cytosol | 2.7.1.1, 2.7.1.4 | WWI_RS14045 | -

Genes: WWI_RS14490, WWI_RS14045, WWI_RS14635, WWI_RS17040, WWI_RS14580, WWI_RS16280

Subsystem: Fructose and mannose metabolism